One subsystem of iCN718 strain model 470.2675, a genome-scale metabolic model of Acinetobacter baumannii strain 470.2675: 11 reactions and 10 genes.

1. Acetolactate synthase, EC 2.2.1.6
   H+ + 2 Pyruvate => (S)-2-Acetolactate + CO2  (cytosol)
   Genes: ABAYE2836 or (ABAYE3239 and ABAYE3240)

2. 3-methyl-2-oxobutanoate hydroxymethyltransferase, EC 2.1.2.11
   3-Methyl-2-oxobutanoate + H2O + 5,10-Methylenetetrahydrofolate => 2-Dehydropantoate + 5,6,7,8-Tetrahydrofolate  (cytosol)
   Genes: ABAYE3175

3. 2-dehydropantoate 2-reductase, EC 1.1.1.169
   2-Dehydropantoate + H+ + Nicotinamide adenine dinucleotide phosphate - reduced => Nicotinamide adenine dinucleotide phosphate + (R)-Pantoate  (cytosol)
   Genes: ABAYE3238

4. Pantoate---beta-alanine ligase, EC 6.3.2.1
   Beta-Alanine + ATP C10H12N5O13P3 + (R)-Pantoate => AMP C10H12N5O7P + 2 H+ + (R)-Pantothenate + Diphosphate  (cytosol)
   Genes: ABAYE3174

5. Pantothenate kinase, EC 2.7.1.33
   ATP C10H12N5O13P3 + (R)-Pantothenate => D-4'-Phosphopantothenate + ADP C10H12N5O10P2 + H+  (cytosol)
   Genes: ABAYE3016

6. Phosphopantothenate-cysteine ligase, EC 6.3.2.5
   D-4'-Phosphopantothenate + CTP C9H12N3O14P3 + L-Cysteine => N-((R)-4-Phosphopantothenoyl)-L-cysteine + CMP C9H12N3O8P + H+ + Diphosphate  (cytosol)
   Genes: ABAYE0524

7. Phosphopantothenoylcysteine decarboxylase, EC 4.1.1.36
   N-((R)-4-Phosphopantothenoyl)-L-cysteine + H+ => CO2 + Pantetheine 4'-phosphate  (cytosol)
   Genes: ABAYE0524

8. Pantetheine-phosphate adenylyltransferase, EC 2.7.7.3
   ATP C10H12N5O13P3 + H+ + Pantetheine 4'-phosphate => Dephospho-CoA + Diphosphate  (cytosol)
   Genes: ABAYE2969

9. Dephospho-CoA kinase, EC 2.7.1.24
   ATP C10H12N5O13P3 + Dephospho-CoA => ADP C10H12N5O10P2 + Coenzyme A + H+  (cytosol)
   Genes: ABAYE3447

10. ATP:pantothenoyl-L-cysteine 4'-phosphotransferase, EC 2.7.1.33
   ATP C10H12N5O13P3 + N-Pantothenoylcysteine => N-((R)-4-Phosphopantothenoyl)-L-cysteine + ADP C10H12N5O10P2 + H+  (cytosol)
   Genes: ABAYE3016

11. ATP:pantetheine 4'-phosphotransferase, EC 2.7.1.33, 2.7.1.34
   ATP C10H12N5O13P3 + Pantetheine => ADP C10H12N5O10P2 + H+ + Pantetheine 4'-phosphate  (cytosol)
   Genes: ABAYE3016

Subsystem: Pantothenate and CoA biosynthesis